2015_05_07_model (marichards/methanococcus): Nicotinate and nicotinamide metabolism
Organism: an organism or community that the file does not name
7 reactions and 5 genes.
The model file names no subsystems; reactions are grouped by the subsystem or pathway that their identifiers have in BiGG, VMH, KEGG or MetaCyc, so a group may be only a fragment of its pathway.

1. quinolinate synthase (rxn02988_c0), EC 2.5.1.72
   Iminoaspartate + Glycerone-phosphate -> H + 2 H2O + Phosphate + Quinolinate  (cytosol)
   Genes: mmp1242
   KEGG R04292

2. Nicotinate-nucleotide:pyrophosphate phosphoribosyltransferase (rxn02402_c0), EC 2.4.2.19
   2 H + Quinolinate + PRPP -> CO2 + PPi + Nicotinate_ribonucleotide  (cytosol)
   Genes: mmp0877
   KEGG R03348

3. ATP:nicotinamide-nucleotide adenylyltransferase (rxn02155_c0), EC 2.7.7.1, 2.7.7.18
   ATP + Nicotinate_ribonucleotide -> PPi + Deamido-NAD  (cytosol)
   KEGG R03005

4. Deamino-NAD+:ammonia ligase (AMP-forming) (rxn00138_c0), EC 6.3.1.5
   ATP + NH3 + Deamido-NAD -> NAD + PPi + AMP  (cytosol)
   Genes: mmp1349
   KEGG R00189

5. ATP:nicotinamide-nucleotide adenylyltransferase (rxn00105_c0), EC 2.7.7.1, 2.7.7.18
   ATP + Nicotinamide_ribonucleotide <-> NAD + PPi  (cytosol)
   Genes: mmp1578
   KEGG R00137

6. ATP:NAD+ 2'-phosphotransferase (rxn00077_c0), EC 2.7.1.23
   NAD + ATP <-> NADP + ADP  (cytosol)
   Genes: mmp1489
   KEGG R00104

7. Nicotinate D-ribonucleotide:pyrophosphate phosphoribosyltransferase (rxn01265_c0), EC 2.4.2.11
   H + Niacin + PRPP -> PPi + Nicotinate_ribonucleotide  (cytosol)
   KEGG R01724